Reactions with no subsystem in Homo sapiens (part 3 of 13)
Subsystem of Path2Models BMID000000140905, a genome-scale metabolic model of Homo sapiens. It holds 1490 reactions and 2718 genes.

252. MNXR56782_i, EC 1.11.1.11
   2 H2O + 2 Ascorbate radical ⇌ 2 H(+) + 2 ascorbate + hydrogen peroxide  (intracellular)

253. MNXR62062_i, EC 1.14.17.3
   H2O + peptidyl(2-hydroxyglycine) + L-dehydroascorbate ⇌ ascorbate + dioxygen + a [protein]-glycine  (intracellular)
   Genes: MetaCyc_HS07279_MONOMER

254. MNXR56695_i, EC 1.6.5.4
   H(+) + 2 ascorbate + NAD(+) ⇌ NADH(2-) + 2 Ascorbate radical  (intracellular)

255. MNXR64148_i, EC 1.2.1.-
   H2O + fatty aldehyde + NAD(+) ⇌ 2 H(+) + NADH(2-) + a straight chain 2,3,4-saturated fatty acid  (intracellular)
   Genes: MetaCyc_HS01061_MONOMER

256. MNXR64149_i, EC 6.2.1.-
   diphosphate(3-) + AMP + a straight chain 2,3,4-saturated fatty acyl CoA ⇌ CoA + ATP + a straight chain 2,3,4-saturated fatty acid  (intracellular)

257. MNXR64145_i, EC 1.-.-.-
   H2O + NADP(+) + a (R)-2-hydroxy straight chain 2,3,4-saturated fatty acid ⇌ H(+) + dioxygen + NADPH + a straight chain 2,3,4-saturated fatty acid  (intracellular)
   Genes: MetaCyc_ENSG00000103089_MONOMER

258. MNXR20915_i, EC 1.5.3.13
   H2O + dioxygen + N(1),N(12)-diacetylsperminium(2+) ⇌ hydrogen peroxide + N(1)-acetylspermidine + 3-acetamidopropanal  (intracellular)
   Genes: MetaCyc_HS05534_MONOMER

259. N1-acetylspermine:oxygen oxidoreductase (3-acetamidopropanal-forming), EC 1.5.3.13, 1.5.3.17
   H2O + dioxygen + N(1)-acetylsperminium(3+) ⇌ spermidine(3+) + hydrogen peroxide + 3-acetamidopropanal  (intracellular)
   Genes: MetaCyc_HS05534_MONOMER or MetaCyc_HS07563_MONOMER
   KEGG R03899

260. N1-acetylspermidine:oxygen oxidoreductase (3-acetamidopropanal-forming), EC 1.5.3.13, 1.5.3.17
   H2O + dioxygen + N(1)-acetylspermidine ⇌ putrescine + hydrogen peroxide + 3-acetamidopropanal  (intracellular)
   Genes: MetaCyc_HS05534_MONOMER or MetaCyc_HS07563_MONOMER
   KEGG R09074

261. spermidine:NAD+ oxidoreductase, EC 2.5.1.46
   H(+) + NADH(2-) + N-[(E)-4-ammoniobutylidene]propane-1,3-diaminium ⇌ spermidine(3+) + NAD(+)  (intracellular)
   Genes: MetaCyc_HS01810_MONOMER
   KEGG R07477

262. MNXR21100_i, EC 1.1.1.1
   H(+) + NADH(2-) + 3-methoxy-4-hydroxyphenylglycolaldehyde ⇌ 3-methoxy-4-hydroxyphenylglycol + NAD(+)  (intracellular)
   Genes: MetaCyc_HS10600_MONOMER or MetaCyc_HS16362_MONOMER or MetaCyc_MONOMER66_321

263. MNXR3068_i, EC 1.1.1.286, 1.1.1.41
   D-threo-isocitrate(3-) + NAD(+) ⇌ NADH(2-) + CO(2) + 2-oxoglutarate  (intracellular)
   Genes: MetaCyc_ENSG00000067829_MONOMER or MetaCyc_ENSG00000101365_MONOMER or MetaCyc_ENSG00000166411_MONOMER

264. MNXR37807_i
   CO(2) + succinate(2-) + formaldehyde + a [protein]-L-lysine ⇌ 2-oxoglutarate + dioxygen + protein N6-methyl-L-lysine  (intracellular)
   Genes: MetaCyc_HS10620_MONOMER or MetaCyc_HS01631_MONOMER

265. MNXR37806_i, EC 1.14.11.27
   CO(2) + succinate(2-) + formaldehyde + protein N6-methyl-L-lysine ⇌ 2-oxoglutarate + dioxygen + protein N6,N6-dimethyl-L-lysine  (intracellular)
   Genes: MetaCyc_HS10620_MONOMER or MetaCyc_HS01631_MONOMER

266. phytanoyl-CoA, 2-oxoglutarate:oxygen oxidoreductase (2-hydroxylating), EC 1.14.11.18
   CO(2) + succinate(2-) + 2-hydroxyphytanoyl-CoA(4-) ⇌ 2-oxoglutarate + dioxygen + phytanoyl-CoA(4-)  (intracellular)
   Genes: MetaCyc_HS03003_MONOMER
   KEGG R05722

267. Phytanate:CoA ligase (AMP-forming), EC 6.2.1.24
   diphosphate(3-) + AMP + phytanoyl-CoA(4-) ⇌ CoA + phytanate + ATP  (intracellular)
   Genes: MetaCyc_HS07766_MONOMER or MetaCyc_HS06695_MONOMER
   KEGG R03631

268. RXN66-482
   phytenoyl-CoA: C41H68N7O17P3S + NADPH + H(+) ⇌ phytanoyl-CoA(4-) + NADP(+)  (intracellular)
   Genes: MetaCyc_HS03889_MONOMER

269. MNXR5632_i, EC 1.1.1.-, 1.1.1.42
   H(+) + oxalatosuccinate(3-) + NADPH ⇌ D-threo-isocitrate(3-) + NADP(+)  (intracellular)
   Genes: MetaCyc_HS06502_MONOMER or MetaCyc_HS00021_MONOMER

270. MNXR444_i, EC 4.2.1.3
   H2O + cis-aconitate(3-) ⇌ D-threo-isocitrate(3-)  (intracellular)
   Genes: MetaCyc_HS04597_MONOMER or MetaCyc_HS02077_MONOMER

271. MNXR3069_i, EC 1.1.1.42
   D-threo-isocitrate(3-) + NADP(+) ⇌ CO(2) + 2-oxoglutarate + NADPH  (intracellular)
   Genes: MetaCyc_HS06502_MONOMER or MetaCyc_HS00021_MONOMER or MetaCyc_HS09852_MONOMER

272. MNXR24375_i, EC 1.14.11.33
   H(+) + CO(2) + adenine + succinate(2-) + formaldehyde ⇌ N1-methyladenine + 2-oxoglutarate + dioxygen  (intracellular)
   Genes: MetaCyc_ENSG00000091542_MONOMER or MetaCyc_ENSG00000100601_MONOMER or MetaCyc_ENSG00000125652_MONOMER or MetaCyc_ENSG00000137760_MONOMER or MetaCyc_ENSG00000160993_MONOMER or MetaCyc_ENSG00000166199_MONOMER

273. MNXR24377_i, EC 1.14.11.33
   CO(2) + adenine + succinate(2-) + acetaldehyde ⇌ 1-ethyladenine + 2-oxoglutarate + dioxygen  (intracellular)
   Genes: MetaCyc_ENSG00000091542_MONOMER or MetaCyc_ENSG00000100601_MONOMER or MetaCyc_ENSG00000125652_MONOMER or MetaCyc_ENSG00000137760_MONOMER or MetaCyc_ENSG00000160993_MONOMER or MetaCyc_ENSG00000166199_MONOMER

274. MNXR62074_i, EC 1.14.11.7
   CO(2) + succinate(2-) + a [procollagen]-3-hydroxy-L-proline ⇌ 2-oxoglutarate + dioxygen + procollagen L-proline  (intracellular)
   Genes: MetaCyc_HS04122_MONOMER or MetaCyc_HS01693_MONOMER

275. MNXR36702_i, EC 1.14.11.2
   CO(2) + succinate(2-) + a [procollagen] trans 4-hyroxy-L-proline ⇌ 2-oxoglutarate + dioxygen + procollagen L-proline  (intracellular)
   Genes: MetaCyc_HS14281_MONOMER or MetaCyc_HS04613_MONOMER or MetaCyc_HS01076_MONOMER

276. MNXR64142_i, EC 1.14.11.-
   CO(2) + succinate(2-) + a 2-hydroxy-3-methyl-branched 2,3,4-saturated fatty acyl-CoA ⇌ 2-oxoglutarate + dioxygen + a 3-methyl-branched 2,3,4-saturated fatty acyl-CoA  (intracellular)
   Genes: MetaCyc_HS03003_MONOMER

277. MNXR19210_i, EC 1.14.11.1
   CO(2) + (R)-carnitine + succinate(2-) ⇌ 2-oxoglutarate + dioxygen + 4-(trimethylammonio)butanoate  (intracellular)
   Genes: MetaCyc_HS05246_MONOMER

278. R08198, EC 1.1.1.-, 1.1.1.95
   2-hydroxyglutarate(2-) + NAD(+) ⇌ H(+) + NADH(2-) + 2-oxoglutarate  (intracellular)
   Genes: MetaCyc_HS12294_MONOMER
   KEGG R08198

279. MNXR19607_i, EC 1.2.4.2
   2 H(+) + a [2-oxoglutarate dehydrogenase E2 protein] N6-lipoyl-L-lysine + 2-oxoglutarate ⇌ a [2-oxoglutarate dehydrogenase E2 protein] N6-S-succinyldihydrolipoyl-L-lysine + CO(2)  (intracellular)

280. MNXR63852_i, EC 2.3.1.61
   H(+) + a [2-oxoglutarate dehydrogenase E2 protein] N6-dihydrolipoyl-L-lysine + succinyl-CoA ⇌ CoA + a [2-oxoglutarate dehydrogenase E2 protein] N6-S-succinyldihydrolipoyl-L-lysine  (intracellular)

281. MNXR63796_i, EC 2.3.1.41
   H(+) + a dodecanoyl-[acp] + malonyl-CoA ⇌ CoA + CO(2) + a 3-oxo-myristoyl-[acp]  (intracellular)
   Genes: MetaCyc_HS16802_MONOMER or MetaCyc_HS09992_MONOMER or MetaCyc_HS07707_MONOMER

282. MNXR23878_i, EC 1.1.1.100
   H(+) + NADPH + a 3-oxo-myristoyl-[acp] ⇌ NADP(+) + an (3R)-3-hydroxymyristoyl-[acp]  (intracellular)

283. MNXR23879_i, EC 4.2.1.59
   H2O + a trans tetradec-2-enoyl-[acp] ⇌ an (3R)-3-hydroxymyristoyl-[acp]  (intracellular)
   Genes: MetaCyc_G66_33210_MONOMER or MetaCyc_HS09992_MONOMER

284. MNXR5499_i, EC 1.1.1.10
   H(+) + L-xylulose + NADPH ⇌ NADP(+) + xylitol  (intracellular)
   Genes: MetaCyc_HS09999_MONOMER

285. MNXR62516_i, EC 1.2.1.-
   H(+) + H(+) + apo-4'-lycopenoate + NADPH ⇌ apo-4'-lycopenal + H2O + NADP(+)  (intracellular)
   Genes: MetaCyc_HS00182_MONOMER or MetaCyc_HS03133_MONOMER or MetaCyc_HS05686_MONOMER or MetaCyc_HS06276_MONOMER or MetaCyc_HS17339_MONOMER

286. MNXR21506_i, EC 1.1.1.100
   H(+) + a 3-oxo-glutaryl-[acp] methyl ester + NADPH ⇌ a 3R-hydroxyglutaryl-[acp] methyl ester + NADP(+)  (intracellular)

287. MNXR21507_i, EC 4.2.1.59
   a 3R-hydroxyglutaryl-[acp] methyl ester ⇌ an enoylglutaryl-[acp] methyl ester + H2O  (intracellular)
   Genes: MetaCyc_G66_33210_MONOMER

288. (6E)-8-hydroxygeranial:NADP+ oxidoreductase, EC 1.1.1.-, 1.1.1.324
   H(+) + (6E)-8-oxogeranial + NADPH ⇌ (6E)-8-hydroxygeranial + NADP(+)  (intracellular)
   KEGG R09927

289. MNXR61469_i, EC 1.3.1.22
   H(+) + 3-oxo-Delta(4)-steroid + NADPH ⇌ a 3-oxo-5-α-steroid + NADP(+)  (intracellular)
   Genes: MetaCyc_HS07261_MONOMER or MetaCyc_HS00619_MONOMER

290. NADPH2:quinone oxidoreductase, EC 1.6.5.5
   a quinone + NADPH ⇌ NADP(+) + semiquinone  (intracellular)
   Genes: MetaCyc_HS08360_MONOMER or MetaCyc_HS03836_MONOMER or MetaCyc_HS04055_MONOMER
   KEGG R02364

291. MNXR4023_i, EC 1.14.99.10
   H(+) + 17alpha-hydroxyprogesterone + dioxygen + NADPH ⇌ 11-deoxycortisol + H2O + NADP(+)  (intracellular)
   Genes: MetaCyc_HS09769_MONOMER

292. MNXR64139_i, EC 1.14.15.4
   H(+) + 11-deoxycortisol + dioxygen + reduced adrenal ferredoxin ⇌ oxidized adrenodoxin + H2O + cortisol  (intracellular)
   Genes: MetaCyc_HS08547_MONOMER

293. Steroid,reduced-adrenal-ferredoxin:oxygen oxidoreductase (11-hydroxylating), EC 1.14.15.4
   dioxygen + a steroid + reduced adrenal ferredoxin ⇌ an 11beta-hydroxysteroid + oxidized adrenodoxin + H2O  (intracellular)
   Genes: MetaCyc_HS11355_MONOMER or MetaCyc_HS08547_MONOMER
   KEGG R02726

294. 11beta-Hydroxysteroid:NADP+ 11-oxidoreductase, EC 1.1.1.146
   H(+) + NADPH + 11-oxosteroid ⇌ an 11beta-hydroxysteroid + NADP(+)  (intracellular)
   Genes: MetaCyc_HS04154_MONOMER
   KEGG R03203

295. N,N-dimethylaniline,NADPH:oxygen oxidoreductase(N-oxide-forming), EC 1.14.13.8
   H2O + N,N-dimethylaniline N-oxide + NADP(+) ⇌ H(+) + dioxygen + N,N-dimethylaniline + NADPH  (intracellular)
   Genes: MetaCyc_HS00223_MONOMER or MetaCyc_HS04143_MONOMER or MetaCyc_HS01205_MONOMER or MetaCyc_HS00295_MONOMER or MetaCyc_HS01807_MONOMER or MetaCyc_HS16843_MONOMER or MetaCyc_HS06993_MONOMER or MetaCyc_HS16933_MONOMER or MetaCyc_HS05567_MONOMER
   KEGG R03344

296. RXN66-495
   18R-hydro(peroxy)-EPE: C20H30O4 + dioxygen + 2 H(+) ⇌ 5S hydro(peroxy),18R-hydroxy-EPE: C20H30O5 + H2O  (intracellular)
   Genes: MetaCyc_HS00336_MONOMER

297. RXN66-496
   5S hydro(peroxy),18R-hydroxy-EPE: C20H30O5 ⇌ 5,6-epoxy,18R-hydroxy-EPE: C20H28O4 + H2O  (intracellular)

298. RXN66-520
   5,6-epoxy,18R-hydroxy-EPE: C20H28O4 + 2 H(+) ⇌ resolvin E2: C20H30O4  (intracellular)
   Genes: MetaCyc_HS03372_MONOMER

299. RXN66-497
   5,6-epoxy,18R-hydroxy-EPE: C20H28O4 + H2O ⇌ resolvin E1: C20H30O5  (intracellular)
   Genes: MetaCyc_HS03372_MONOMER

300. MNXR64127_i, EC 1.14.14.1
   N'-hydroxymethyl-norcotinine + H2O + an oxidized flavoprotein ⇌ a reduced flavoprotein + dioxygen + (-)-cotinine  (intracellular)
   Genes: MetaCyc_HS10343_MONOMER or MetaCyc_HS11946_MONOMER or MetaCyc_HS09588_MONOMER or MetaCyc_HS08023_MONOMER or MetaCyc_HS17579_MONOMER or MetaCyc_HS17052_MONOMER or MetaCyc_HS15973_MONOMER or MetaCyc_HS15570_MONOMER or MetaCyc_HS15568_MONOMER or MetaCyc_HS15567_MONOMER or MetaCyc_HS14848_MONOMER or MetaCyc_HS14261_MONOMER or MetaCyc_HS13342_MONOMER

301. MNXR62772_i, EC 1.14.14.1
   D-mannopyranose + H2O + an oxidized flavoprotein ⇌ a reduced flavoprotein + 1,5-anhydro-D-mannitol + dioxygen  (intracellular)
   Genes: MetaCyc_HS10343_MONOMER

302. MNXR24651_i, EC 1.14.14.-
   H2O + an oxidized flavoprotein + norcotinine ⇌ N'-hydroxymethyl-norcotinine + a reduced flavoprotein + dioxygen  (intracellular)
   Genes: MetaCyc_HS11946_MONOMER or MetaCyc_HS09588_MONOMER or MetaCyc_HS08023_MONOMER

303. MNXR21195_i, EC 1.14.14.1
   H2O + an oxidized flavoprotein + formaldehyde + N-acetylserotonin ⇌ melatonin + a reduced flavoprotein + dioxygen  (intracellular)
   Genes: MetaCyc_HS10343_MONOMER or MetaCyc_HS05140_MONOMER or MetaCyc_HS09293_MONOMER or MetaCyc_HS11946_MONOMER or MetaCyc_HS09588_MONOMER or MetaCyc_HS08023_MONOMER

304. MNXR64122_i, EC 1.14.14.1
   5'-hydroxycotinine + H2O + an oxidized flavoprotein ⇌ a reduced flavoprotein + dioxygen + (-)-cotinine  (intracellular)
   Genes: MetaCyc_HS10343_MONOMER or MetaCyc_HS11946_MONOMER or MetaCyc_HS09588_MONOMER or MetaCyc_HS08023_MONOMER or MetaCyc_HS17579_MONOMER or MetaCyc_HS17052_MONOMER or MetaCyc_HS15973_MONOMER or MetaCyc_HS15570_MONOMER or MetaCyc_HS15568_MONOMER or MetaCyc_HS15567_MONOMER or MetaCyc_HS14848_MONOMER or MetaCyc_HS14261_MONOMER or MetaCyc_HS13342_MONOMER

305. MNXR23496_i, EC 1.14.14.1
   H2O + an oxidized flavoprotein + 3,4-dihydroxybenzaldehyde ⇌ a reduced flavoprotein + dioxygen + 4-hydroxybenzaldehyde  (intracellular)
   Genes: MetaCyc_HS10343_MONOMER

306. MNXR64120_i, EC 1.14.14.1
   H2O + an oxidized flavoprotein + trans-3-hydroxycotinine ⇌ a reduced flavoprotein + dioxygen + (-)-cotinine  (intracellular)
   Genes: MetaCyc_HS10343_MONOMER or MetaCyc_HS11946_MONOMER or MetaCyc_HS09588_MONOMER or MetaCyc_HS08023_MONOMER or MetaCyc_HS17579_MONOMER or MetaCyc_HS17052_MONOMER or MetaCyc_HS15973_MONOMER or MetaCyc_HS15570_MONOMER or MetaCyc_HS15568_MONOMER or MetaCyc_HS15567_MONOMER or MetaCyc_HS14848_MONOMER or MetaCyc_HS14261_MONOMER or MetaCyc_HS13342_MONOMER

307. MNXR24636_i, EC 1.14.14.1
   H2O + an oxidized flavoprotein + 2'-hydroxynicotine ⇌ (S)-nicotine + a reduced flavoprotein + dioxygen  (intracellular)
   Genes: MetaCyc_HS10343_MONOMER or MetaCyc_HS11946_MONOMER or MetaCyc_HS09588_MONOMER or MetaCyc_HS08023_MONOMER or MetaCyc_HS17579_MONOMER or MetaCyc_HS17052_MONOMER or MetaCyc_HS15973_MONOMER or MetaCyc_HS15570_MONOMER or MetaCyc_HS15568_MONOMER or MetaCyc_HS15567_MONOMER or MetaCyc_HS14848_MONOMER or MetaCyc_HS14261_MONOMER or MetaCyc_HS13342_MONOMER

308. MNXR12304_i, EC 1.14.13.8
   nicotine N(1')-oxide + H2O + NADP(+) ⇌ (S)-nicotine + dioxygen + NADPH  (intracellular)
   Genes: MetaCyc_HS05567_MONOMER or MetaCyc_HS06993_MONOMER or MetaCyc_HS16843_MONOMER or MetaCyc_HS16933_MONOMER or MetaCyc_HS00223_MONOMER or MetaCyc_HS01807_MONOMER or MetaCyc_HS01205_MONOMER or MetaCyc_HS00295_MONOMER or MetaCyc_HS04143_MONOMER

309. MNXR64113_i
   2 H(+) + formaldehyde + nornicotine ⇌ (S)-nicotine + H2O  (intracellular)

310. MNXR64151_i, EC 2.4.1.17
   UDP + nicotine-glucuronide ⇌ (S)-nicotine + UDP-alpha-D-glucuronate(3-)  (intracellular)
   Genes: MetaCyc_HS08172_MONOMER or MetaCyc_HS10271_MONOMER or MetaCyc_HS11970_MONOMER

311. MNXR24691_i, EC 2.1.1.49
   S-adenosyl-L-homocysteine + nicotine isomethonium ion ⇌ (S)-nicotine + S-adenosyl-L-methionine  (intracellular)
   Genes: MetaCyc_HS00305_MONOMER

312. MNXR21425_i, EC 2.1.1.98
   H(+) + diphthine in eEF-2 + S-adenosyl-L-homocysteine ⇌ S-adenosyl-L-methionine + 2-[3-carboxy-3-(dimethylammonio)propyl]-L-histidine in eEF-2  (intracellular)
   Genes: MetaCyc_HS04148_MONOMER

313. MNXR21426_i, EC 2.1.1.98
   H(+) + S-adenosyl-L-homocysteine + 2-[3-carboxy-3-(dimethylammonio)propyl]-L-histidine in eEF-2 ⇌ S-adenosyl-L-methionine + 2-[3-carboxy-3-(methylammonio)propyl]-L-histidine in eEF-2  (intracellular)
   Genes: MetaCyc_HS04148_MONOMER

314. MNXR37393_i, EC 2.1.1.98
   H(+) + S-adenosyl-L-homocysteine + 2-[3-carboxy-3-(methylammonio)propyl]-L-histidine in eEF-2 ⇌ S-adenosyl-L-methionine + 2-(3-carboxy-3-aminopropyl)-L-histidine in eEF-2  (intracellular)
   Genes: MetaCyc_HS04148_MONOMER

315. MNXR49457_i
   H(+) + 5'-S-methyl-5'-thioadenosine + 2-(3-carboxy-3-aminopropyl)-L-histidine in eEF-2 ⇌ S-adenosyl-L-methionine + an L-histidine in eEF-2  (intracellular)

316. MNXR62854_i, EC 2.1.1.-
   S-adenosyl-L-homocysteine + an N terminal N,N-dimethyl-PPK-[protein] ⇌ S-adenosyl-L-methionine + an N terminal N-methyl-PPK-[protein]  (intracellular)
   Genes: MetaCyc_ENSG00000148335_MONOMER

317. MNXR62853_i, EC 2.1.1.-
   S-adenosyl-L-homocysteine + an N terminal N-methyl-PPK-[protein] ⇌ S-adenosyl-L-methionine + an N-terminal-PPK-[protein]  (intracellular)
   Genes: MetaCyc_ENSG00000148335_MONOMER

318. MNXR62852_i, EC 2.1.1.244
   2 S-adenosyl-L-homocysteine + an N terminal N,N-dimethyl-PPK-[protein] ⇌ 2 S-adenosyl-L-methionine + an N-terminal-PPK-[protein]  (intracellular)
   Genes: MetaCyc_ENSG00000148335_MONOMER

319. MNXR57540_i, EC 2.1.1.228
   H(+) + S-adenosyl-L-homocysteine + N1-methylguanine37 in tRNA ⇌ guanine37 in tRNA + S-adenosyl-L-methionine  (intracellular)
   Genes: MetaCyc_HS13218_MONOMER

320. MNXR64212_i, EC 2.1.1.35
   H(+) + S-adenosyl-L-homocysteine + a tRNA containing 5-methyluridine54 ⇌ S-adenosyl-L-methionine + a tRNA uridine54  (intracellular)
   Genes: MetaCyc_ENSG00000099899_MONOMER or MetaCyc_HS02386_MONOMER

321. MNXR23570_i, EC 2.1.1.6
   H(+) + 3-methoxy-5-hydroxytoluene + S-adenosyl-L-homocysteine ⇌ S-adenosyl-L-methionine + orcinol  (intracellular)
   Genes: MetaCyc_G66_31611_MONOMER

322. S-Adenosyl-L-methionine:histone-L-lysine N6-methyltransferase, EC 2.1.1.43
   H(+) + histone N6-methyl-L-lysine + S-adenosyl-L-homocysteine ⇌ S-adenosyl-L-methionine + histone-L-lysine  (intracellular)
   Genes: MetaCyc_HS11979_MONOMER or MetaCyc_HS17695_MONOMER or MetaCyc_HS10111_MONOMER or MetaCyc_HS09574_MONOMER or MetaCyc_HS09264_MONOMER or MetaCyc_HS09047_MONOMER or MetaCyc_HS07446_MONOMER or MetaCyc_HS13795_MONOMER or MetaCyc_HS06128_MONOMER or MetaCyc_HS13469_MONOMER or MetaCyc_HS13221_MONOMER or MetaCyc_HS04188_MONOMER or MetaCyc_HS04042_MONOMER or MetaCyc_HS04019_MONOMER or MetaCyc_HS12712_MONOMER or MetaCyc_HS03249_MONOMER or MetaCyc_HS03158_MONOMER or MetaCyc_HS02911_MONOMER or MetaCyc_HS02784_MONOMER or MetaCyc_HS01894_MONOMER or MetaCyc_HS00755_MONOMER or MetaCyc_HS00685_MONOMER or MetaCyc_HS00145_MONOMER or MetaCyc_HS02321_MONOMER or MetaCyc_HS02643_MONOMER or MetaCyc_HS07820_MONOMER or MetaCyc_HS09291_MONOMER or MetaCyc_HS17627_MONOMER or MetaCyc_HS06313_MONOMER or MetaCyc_HS07252_MONOMER or MetaCyc_HS11381_MONOMER or MetaCyc_HS07042_MONOMER
   KEGG R03938

323. MNXR62850_i, EC 2.1.1.-
   S-adenosyl-L-homocysteine + an N terminal N,N,N-trimethyl-(A/S)PK-[protein] ⇌ S-adenosyl-L-methionine + an N terminal N,N-dimethyl-(A/S)PK-[protein]  (intracellular)
   Genes: MetaCyc_ENSG00000148335_MONOMER

324. S-adenosyl-L-methionine:methylarsonite As-methyltransferase, EC 2.1.1.137
   2 H(+) + S-adenosyl-L-homocysteine + dimethylarsinate ⇌ S-adenosyl-L-methionine + methylarsonous acid  (intracellular)
   Genes: MetaCyc_HS01822_MONOMER
   KEGG R05756

325. gluthathione:methylarsonate oxidoreductase, EC 1.20.4.2
   H(+) + methylarsonate(1-) + 2 glutathione ⇌ glutathione disulfide(2-) + H2O + methylarsonous acid  (intracellular)
   Genes: MetaCyc_HS07564_MONOMER
   KEGG R05748

326. MNXR20655_i, EC 1.8.4.-
   2 glutathione + an oxidized glutaredoxin ⇌ glutathione disulfide(2-) + a reduced glutaredoxin  (intracellular)
   Genes: MetaCyc_HS04176_MONOMER

327. MNXR24028_i, EC 1.20.4.1
   H2O + arsenite(1-) + an oxidized glutaredoxin ⇌ a reduced glutaredoxin + arsenate(2-)  (intracellular)
   Genes: MetaCyc_HS07564_MONOMER

328. MNXR37677_i, EC 2.4.2.1
   purine ribonucleoside + arsenate(2-) ⇌ ribose-1-arsenate + purine nucleobase  (intracellular)
   Genes: MetaCyc_HS02151_MONOMER

329. MNXR22786_i
   H(+) + ribose-1-arsenate + dihydrolipoate ⇌ lipoate + aldehydo-D-ribose + arsenite(1-)  (intracellular)
   Genes: MetaCyc_HS02151_MONOMER

330. MNXR24255_i
   beta-D-ribose ⇌ aldehydo-D-ribose  (intracellular)

331. MNXR62118_i, EC 2.7.1.15
   H(+) + ADP + D-ribose 5-phosphate ⇌ aldehydo-D-ribose + ATP  (intracellular)
   Genes: MetaCyc_HS10260_MONOMER

332. RXN0-948
   lipoate + ATP + a non-lipoylated protein-lipoyl domain: ⇌ a lipoylated protein lipoyl-domain: + AMP + diphosphate(3-)  (intracellular)
   Genes: MetaCyc_HS07153_MONOMER

333. MNXR63846_i
   H2O + hexadecaprenyl diphosphate ⇌ H(+) + diphosphate(3-) + di-trans, poly-cis-polyprenol (C80)  (intracellular)

334. MNXR37921_i, EC 1.3.1.94
   H(+) + di-trans, poly-cis-polyprenol (C80) + NADPH ⇌ NADP(+) + a dolichol  (intracellular)
   Genes: MetaCyc_HS13249_MONOMER

335. MNXR61939_i, EC 2.7.1.108
   H(+) + H(+) + a dolichyl phosphate + CDP ⇌ CTP(3-) + a dolichol  (intracellular)
   Genes: MetaCyc_HS10905_MONOMER

336. MNXR9881_i, EC 3.6.1.5
   2 H2O + CTP(3-) ⇌ H(+) + 2 H(+) + CMP + 2 phosphate  (intracellular)
   Genes: MetaCyc_HS15974_MONOMER

337. MNXR63849_i, EC 2.7.7.43
   H(+) + diphosphate(3-) + CMP-N-acetyl-beta-neuraminate ⇌ CTP(3-) + N-acetylneuraminate  (intracellular)
   Genes: MetaCyc_HS03454_MONOMER

338. MNXR61854_i, EC 4.1.3.3
   pyruvate + N-acetyl-alpha-D-mannosamine ⇌ N-acetylneuraminate  (intracellular)
   Genes: MetaCyc_HS13595_MONOMER

339. MNXR56077_i, EC 3.1.3.29
   H2O + N-acetylneuraminate-9-phosphate ⇌ phosphate + N-acetylneuraminate  (intracellular)
   Genes: MetaCyc_HS10082_MONOMER

340. MNXR61700_i, EC 3.2.1.18
   H2O + a sialyloligosaccharide ⇌ an oligosaccharide + N-acetylneuraminate  (intracellular)
   Genes: MetaCyc_HS08646_MONOMER or MetaCyc_HS03497_MONOMER or MetaCyc_HS11296_MONOMER or MetaCyc_HS03898_MONOMER

341. MNXR61709_i, EC 3.2.1.44
   an oligosaccharide + a fucose + a fucose sulfate ⇌ a fucoidan + H2O  (intracellular)
   Genes: MetaCyc_HS00070_MONOMER or MetaCyc_HS11358_MONOMER

342. MNXR62831_i, EC 3.1.1.53
   H2O + N-acetyl-4-O-acetylneuraminate ⇌ H(+) + acetate + N-acetylneuraminate  (intracellular)

343. MNXR62832_i, EC 3.1.1.53
   H2O + N-acetyl-9-O-acetylneuraminate ⇌ H(+) + acetate + N-acetylneuraminate  (intracellular)
   Genes: MetaCyc_HS03497_MONOMER or MetaCyc_HS11296_MONOMER or MetaCyc_HS12707_MONOMER

344. MNXR62044_i, EC 2.5.1.56
   H2O + N-acetyl-alpha-D-mannosamine + phosphoenolpyruvate ⇌ phosphate + N-acetylneuraminate  (intracellular)
   Genes: MetaCyc_HS01818_MONOMER

345. MNXR62403_i, EC 3.1.1.-
   H2O + heparin glucosamine ⇌ H(+) + acetate + [heparan sulfate]-α-D-glucosamine  (intracellular)
   Genes: MetaCyc_HS01001_MONOMER or MetaCyc_HS09410_MONOMER or MetaCyc_HS09011_MONOMER or MetaCyc_HS06527_MONOMER

346. MNXR52055_i, EC 2.8.2.8
   3'-phosphoadenosine-5'-phosphosulfate + [heparan sulfate]-α-D-glucosamine ⇌ adenosine 3',5'-bisphosphate + [heparan sulfate]-α-D-N-sulfoglucosamine  (intracellular)
   Genes: MetaCyc_HS06527_MONOMER or MetaCyc_HS09011_MONOMER or MetaCyc_HS09410_MONOMER or MetaCyc_HS01001_MONOMER

347. MNXR19602_i, EC 2.8.2.23, 2.8.2.29
   H(+) + adenosine 3',5'-bisphosphate + [heparan sulfate]-α-D-N-sulfoglucosamine-3-O-sulfate ⇌ 3'-phosphoadenosine-5'-phosphosulfate + [heparan sulfate]-α-D-N-sulfoglucosamine  (intracellular)
   Genes: MetaCyc_HS00082_MONOMER or MetaCyc_HS00062_MONOMER or MetaCyc_HS08637_MONOMER or MetaCyc_HS16520_MONOMER or MetaCyc_HS04557_MONOMER

348. MNXR21563_i, EC 2.8.2.-
   H(+) + [heparan sulfate]-α-D-N-sulfoglucosamine-6-O-sulfate + adenosine 3',5'-bisphosphate ⇌ 3'-phosphoadenosine-5'-phosphosulfate + [heparan sulfate]-α-D-N-sulfoglucosamine  (intracellular)
   Genes: MetaCyc_ENSG00000179619_MONOMER or MetaCyc_MONOMER_15787 or MetaCyc_ENSG00000171004_MONOMER or MetaCyc_ENSG00000136720_MONOMER

349. 3'-Phosphoadenylylsulfate:chondroitin 4'-sulfotransferase, EC 2.8.2.5
   3'-phosphoadenosine-5'-phosphosulfate + Chondroitin ⇌ Chondroitin 4-sulfate + adenosine 3',5'-bisphosphate  (intracellular)
   Genes: CHST13 or CHST11 or CHST12
   KEGG R02180

350. 3'-phosphoadenylyl-sulfate:alcohol sulfotransferase, EC 2.8.2.2
   H(+) + adenosine 3',5'-bisphosphate + alkyl sulfate ⇌ 3'-phosphoadenosine-5'-phosphosulfate + a primary alcohol  (intracellular)
   Genes: SULT2B1 or MetaCyc_HS03210_MONOMER or MetaCyc_G66_33247_MONOMER or MetaCyc_HS01587_MONOMER
   KEGG R00629

351. Glycerophosphodiester glycerophosphohydrolase, EC 3.1.4.46
   H2O + glycerol 1-phosphodiester ⇌ H(+) + sn-glycerol 3-phosphate(2-) + a primary alcohol  (intracellular)
   Genes: MetaCyc_HS17131_MONOMER or MetaCyc_HS08308_MONOMER or MetaCyc_HS07938_MONOMER or MetaCyc_HS05338_MONOMER or MetaCyc_HS04929_MONOMER or MetaCyc_HS00157_MONOMER
   KEGG R00857

352. phosphate-monoester phosphohydrolase, EC 3.1.3.1, 3.1.3.2
   a primary alcohol + phosphate ⇌ phosphate monoester (0) + H2O  (intracellular)
   Genes: MetaCyc_HS08822_MONOMER or MetaCyc_HS08820_MONOMER or MetaCyc_HS08818_MONOMER or MetaCyc_HS08691_MONOMER or MetaCyc_G66_33235_MONOMER or MetaCyc_HS08744_MONOMER or MetaCyc_HS08078_MONOMER or MetaCyc_HS06930_MONOMER or MetaCyc_HS02398_MONOMER or MetaCyc_HS05889_MONOMER or MetaCyc_HS00360_MONOMER or MetaCyc_HS07096_MONOMER
   KEGG R00626

353. MNXR61450_i, EC 1.11.1.15
   [protein]-disulfide + H2O + a primary alcohol ⇌ alkyl hydroperoxide + 2 peptidyl-cysteine  (intracellular)
   Genes: MetaCyc_HS04152_MONOMER or MetaCyc_HS16449_MONOMER or MetaCyc_HS09645_MONOMER or MetaCyc_HS09265_MONOMER or MetaCyc_HS05016_MONOMER or MetaCyc_HS04632_MONOMER or MetaCyc_HS04134_MONOMER

354. MNXR63926_i, EC 1.11.1.15
   thioredoxin + alkyl hydroperoxide ⇌ thioredoxin disulfide + H2O + a primary alcohol  (intracellular)
   Genes: MetaCyc_HS04134_MONOMER or MetaCyc_HS09645_MONOMER

355. primary_alcohol:NADP+ oxidoreductase, EC 1.1.1.2, 1.1.1.71
   H(+) + aldehyde + NADPH ⇌ NADP(+) + a primary alcohol  (intracellular)
   Genes: MetaCyc_HS04133_MONOMER or MetaCyc_HS10600_MONOMER or MetaCyc_HS16362_MONOMER or MetaCyc_MONOMER66_321
   KEGG R00625, R07328

356. MNXR37386_i, EC 1.1.2.7
   2 an oxidized cytochrome cL + a primary alcohol ⇌ 2 a reduced cytochrome cL + aldehyde  (intracellular)
   Genes: MetaCyc_HS10600_MONOMER or MetaCyc_HS16362_MONOMER or MetaCyc_MONOMER66_321

357. MNXR37398_i
   H(+) + a sphingoid 1-phosphate ⇌ phosphoethanolamine + aldehyde  (intracellular)

358. MNXR63782_i, EC 1.4.3.4
   H2O + dioxygen + monoamine ⇌ hydrogen peroxide + aldehyde + an alkylamine  (intracellular)
   Genes: MetaCyc_HS01798_MONOMER or MetaCyc_HS00966_MONOMER

359. alcohol:azurin oxidoreductase, EC 1.1.9.1
   a primary alcohol + an oxidized azurin ⇌ aldehyde + a reduced azurin  (intracellular)
   Genes: MetaCyc_HS10600_MONOMER or MetaCyc_HS16362_MONOMER or MetaCyc_MONOMER66_321
   KEGG R09480

360. MNXR61515_i, EC 2.3.2.13
   an alkylamine + a [protein]-L-glutamine ⇌ NH4(+) + a protein-N5-alkylglutamine  (intracellular)
   Genes: MetaCyc_HS02263_MONOMER or MetaCyc_HS09488_MONOMER or MetaCyc_HS04931_MONOMER or MetaCyc_HS08407_MONOMER or MetaCyc_HS02541_MONOMER or MetaCyc_HS01767_MONOMER or MetaCyc_ENSG00000124491_MONOMER or MetaCyc_ENSG00000143278_MONOMER or MetaCyc_HS08943_MONOMER

361. MNXR62280_i, EC 1.4.3.4
   H2O + dioxygen + 5-MeOT ⇌ NH4(+) + hydrogen peroxide + 5-methoxyindoleacetaldehyde  (intracellular)
   Genes: MetaCyc_HS01798_MONOMER or MetaCyc_HS00966_MONOMER

362. MNXR49823_i, EC 1.4.3.22
   H2O + dioxygen + diamine ⇌ NH4(+) + hydrogen peroxide + monoamine  (intracellular)
   Genes: MetaCyc_HS00083_MONOMER

363. R07641, EC 6.3.4.16, 6.3.5.5
   2 H(+) + carbamoyl phosphate(2-) + 2 ADP + phosphate ⇌ NH4(+) + 2 ATP + bicarbonate  (intracellular)
   KEGG R07641

364. MNXR6776_i, EC 4.1.1.31
   oxaloacetate + phosphate ⇌ bicarbonate + phosphoenolpyruvate  (intracellular)

365. MNXR62030_i, EC 6.4.1.4
   H(+) + ADP + phosphate + 3-methylglutaconyl-CoA ⇌ ATP + bicarbonate + 3-methylcrotonyl-CoA  (intracellular)
   Genes: MetaCyc_ENSG00000131844_MONOMER or MetaCyc_ENSG00000078070_MONOMER

366. MNXR62080_i, EC 6.4.1.3
   H(+) + ADP + phosphate + (S)-methylmalonyl-CoA ⇌ ATP + bicarbonate + propanoyl-CoA  (intracellular)
   Genes: MetaCyc_ENSG00000175198_MONOMER or MetaCyc_ENSG00000114054_MONOMER

367. MNXR61852_i, EC 6.4.1.2
   H(+) + ADP + phosphate + malonyl-CoA ⇌ acetyl-CoA(4-) + ATP + bicarbonate  (intracellular)
   Genes: MetaCyc_ENSG00000114054_MONOMER or MetaCyc_ENSG00000175198_MONOMER or MetaCyc_BCCP_MONOMER or MetaCyc_HS01211_MONOMER

368. MNXR20175_i, EC 6.3.4.14
   H(+) + a carboxylated-biotinylated [BCCP dimer] + ADP + phosphate ⇌ ATP + bicarbonate + a biotinylated [BCCP dimer]  (intracellular)
   Genes: MetaCyc_BCCP_BIOTIN_CO2 or MetaCyc_BCCP_BIOTIN or MetaCyc_BCCP_MONOMER or MetaCyc_HS01211_MONOMER

369. MNXR22800_i
   2 a biotinylated [BCCP monomer] ⇌ a biotinylated [BCCP dimer]  (intracellular)

370. MNXR63875_i, EC 6.4.1.2
   a biotinylated [BCCP dimer] + malonyl-CoA ⇌ a carboxylated-biotinylated [BCCP dimer] + acetyl-CoA(4-)  (intracellular)
   Genes: MetaCyc_BCCP_MONOMER or MetaCyc_BCCP_BIOTIN or MetaCyc_HS01211_MONOMER

371. MNXR22325_i, EC 2.3.1.16
   CoA + 3,22-dioxochol-4-en-24-oyl-CoA ⇌ acetyl-CoA(4-) + 3-oxo-23,24-bisnorchol-4-en-22-oyl-CoA  (intracellular)
   Genes: MetaCyc_HS00752_MONOMER or MetaCyc_HS06436_MONOMER or MetaCyc_HS09539_MONOMER

372. MNXR55828_i, EC 2.3.1.12
   (R)-dihydrolipoamide + acetyl-CoA(4-) ⇌ CoA + S-acetyldihydrolipoamide  (intracellular)
   Genes: MetaCyc_HS06432_MONOMER or MetaCyc_HS07688_MONOMER

373. MNXR61888_i, EC 2.3.1.5
   aromatic amine + acetyl-CoA(4-) ⇌ CoA + N-phenylacetamide  (intracellular)
   Genes: MetaCyc_HS05303_MONOMER or MetaCyc_HS08090_MONOMER or MetaCyc_HS10301_MONOMER

374. MNXR63161_i, EC 2.3.1.80
   H(+) + CoA + 4-hydroxy-2-nonenal-N-acetyl-L-cysteine ⇌ acetyl-CoA(4-) + 4-hydroxy-2-nonenal-[L-Cys] conjugate  (intracellular)

375. MNXR63160_i, EC 3.4.11.2
   H2O + 4-hydroxy-2-nonenal-[Cys-Gly] conjugate ⇌ glycine + 4-hydroxy-2-nonenal-[L-Cys] conjugate  (intracellular)

376. Acyl-CoA:glycine N-acyltransferase, EC 2.3.1.13
   H(+) + CoA + N-acylglycine ⇌ glycine + acyl-CoA  (intracellular)
   Genes: MetaCyc_HS15495_MONOMER or MetaCyc_HS14631_MONOMER or MetaCyc_HS07585_MONOMER
   KEGG R00395

377. MNXR24086_i, EC 2.3.1.21
   (R)-carnitine + acyl-CoA ⇌ CoA + an O-acyl-L-carnitine  (intracellular)
   Genes: MetaCyc_HS08187_MONOMER or MetaCyc_HS03286_MONOMER or MetaCyc_HS09892_MONOMER